One subsystem of NbombycisCQ1 (maureencarey/paradigm), a genome-scale metabolic model of an organism or community that the file does not name: 3 reactions and 2 genes.
The model file names no subsystems; reactions are grouped by the subsystem or pathway that their identifiers have in BiGG, VMH, KEGG or MetaCyc, so a group may be only a fragment of its pathway.

1. KATp, EC 2.3.1.16
   3-Oxoacyl-CoA + CoA -> Acetyl-CoA + Acyl-CoA  (cytoplasm)
   Genes: NBO_511g0002-t26_1-p1
   Rhea 21564, 21567; KEGG R00391; MetaNetX MNXR100928

2. Stearoyl-[acyl-carrier-protein] delta9-desaturase ((9Z)-n-C18:1)
   Oxidized ferredoxin + 4 NADPH + O2 + Octadecanoyl-ACP (n-C18:0ACP) -> Reduced ferredoxin + 2 H2O + 4 NADP+ + Cis-octadec-9-enoyl-[acyl-carrier protein] ((9Z)-n-C18:1)  (cytoplasm)
   Genes: NBO_157g0001-t26_1-p1
   MetaNetX MNXR95392

3. Acyl-[acyl-carrier-protein] delta9-desaturase ((9Z)-n-C16:1)
   Oxidized ferredoxin + 4 NADPH + O2 + Palmitoyl-ACP (n-C16:0ACP) -> Reduced ferredoxin + 2 H2O + Cis-hexadec-9-enoyl-[acyl-carrier protein] (n-C16:1) + 4 NADP+  (cytoplasm)
   Genes: NBO_157g0001-t26_1-p1
   MetaNetX MNXR95391

Subsystem: Fatty acid biosynthesis